Galactose metabolism in Akkermansia muciniphila (metagenomic species pangenome msp_0025)
Subsystem of Gut microbiome atlas model msp_0025, a genome-scale metabolic model of Akkermansia muciniphila (metagenomic species pangenome msp_0025). It holds 23 reactions.
The model file names no subsystems; reactions are grouped by the subsystem or pathway that their identifiers have in BiGG, VMH, KEGG or MetaCyc, so a group may be only a fragment of its pathway.

- UDP-glucose ⇌ UDP-galactose in the cytosol. UDPglucose 4-epimerase (EC 5.1.3.2), no gene assigned.
- UDP-galactose ⇌ UDP-D-galacto-1,4-furanose in the cytosol. UDP-D-galactopyranose furanomutase (EC 5.4.99.9), no gene assigned.
- UDP-glucose + D-Galactose 1-phosphate ⇌ UDP-galactose + Glucose-1-phosphate in the cytosol. UDPglucose:alpha-D-galactose-1-phosphate uridylyltransferase (EC 2.7.7.12), no gene assigned.
- H2O + Galactosylglycerol → Glycerol + Galactose in the cytosol. Galactosylglycerol galactohydrolase (EC 3.2.1.22), no gene assigned.
- ATP + Galactose → ADP + D-Galactose 1-phosphate in the cytosol. ATP:D-galactose 1-phosphotransferase (EC 2.7.1.6), no gene assigned.
- NADH + H+ + Galactose ⇌ NAD + Dulcose in the cytosol. D-Galactose:NAD+ 1-oxidoreductase (EC 1.1.1.21), no gene assigned.
- NADPH + H+ + Galactose ⇌ NADP + Dulcose in the cytosol. D-Galactose:NADP+ 1-oxidoreductase (EC 1.1.1.21), no gene assigned.
- H2O + Galactinol → Galactose + L-Inositol in the cytosol. 1-alpha-D-Galactosyl-myo-inositol galactohydrolase (EC 3.2.1.22), no gene assigned.
- Sucrose + Galactinol ⇌ L-Inositol + Melitose in the cytosol. 1-alpha-D-Galactosyl-myo-inositol:sucrose (EC 2.4.1.82), no gene assigned.
- H2O + Melitose → Sucrose + Galactose in the cytosol. Raffinose galactohydrolase (EC 3.2.1.22), no gene assigned.
- H2O + Sucrose → D-Glucose + D-Fructose in the cytosol. alpha-D-Glucoside glucohydrolase (EC 3.2.1.20, 3.2.1.26, 3.2.1.48), no gene assigned.
- H2O + Epimelibiose → Galactose + D-Mannose in the cytosol. Epimelibiose galactohydrolase (EC 3.2.1.22), no gene assigned.
- H2O + Melibiitol → Galactose + Sorbitol in the cytosol. Melibiitol galactohydrolase (EC 3.2.1.22), no gene assigned.
- D-Galactonate → H2O + 2-Dehydro-3-deoxy-D-galactonate in the cytosol. D-Galactonate hydro-lyase (EC 4.2.1.6), no gene assigned.
- ATP + D-Tagatose 6-phosphate → ADP + D-Tagatose 1,6-biphosphate in the cytosol. ATP:D-tagatose-6-phosphate 1-phosphotransferase (EC 2.7.1.11, 2.7.1.144, 2.7.1.145, 2.7.1.56), no gene assigned.
- ITP + D-Tagatose 6-phosphate ⇌ IDP + D-Tagatose 1,6-biphosphate in the cytosol. ITP:D-Tagatose 6-phosphate 1-phosphotransferase (EC 2.7.1.11), no gene assigned.
- CTP + D-Tagatose 6-phosphate → CDP + D-Tagatose 1,6-biphosphate in the cytosol. CTP:D-Tagatose 6-phosphate 1-phosphotransferase (EC 2.7.1.11), no gene assigned.
- UTP + D-Tagatose 6-phosphate → UDP + D-Tagatose 1,6-biphosphate in the cytosol. UTP:D-Tagatose 6-phosphate 1-phosphotransferase (EC 2.7.1.11), no gene assigned.
- H2O + Stachyose → Galactose + Melitose in the cytosol. a-galactosidase (stachyose) (EC 3.2.1.22), no gene assigned.
- H2O + Manninotriose → Galactose + Melibiose in the cytosol. rxn03838 (EC 3.2.1.22), no gene assigned.
- H2O + Melibiose → D-Glucose + Galactose in the cytosol. alpha-D-Glucoside glucohydrolase (EC 3.2.1.20, 3.2.1.22), no gene assigned.
- H+ + N-Acetyl-D-chondrosamine + Protein N-pros-phosphohistidine → N-Acetyl-D-galactosamine 6-phosphate + Protein histidine in the cytosol. Protein-N(pai)-phosphohistidine:N-Acetyl-D-galactosamine (EC 2.7.1.69), no gene assigned.
- H+ + D-Chondrosamine + Protein N-pros-phosphohistidine → D-Galactosamine 6-phosphate + Protein histidine in the cytosol. Protein-N(pai)-phosphohistidine:D-Galactosamine (EC 2.7.1.69), no gene assigned.